Unassigned in Staphylococcus aureus subsp aureus 091751
Subsystem of AGORA2 Staphylococcus aureus subsp aureus 091751, a genome-scale metabolic model of Staphylococcus aureus subsp aureus 091751, version 2.01. It holds 5 reactions and 4 genes.

- ATP + proton + Propionate -> Propinol adenylate + Diphosphate in the cytosol. Propanoate:CoA ligase (AMP-forming) irreversible, encoded by S091751_RS12665.
- Propinol adenylate + Coenzyme A <-> AMP + proton + Propanoyl-CoA in the cytosol. Propinol Adenylate:Coa Ligase (AMP-Forming) Ec:6.2.1.17 Ec:6.2.1.1, encoded by S091751_RS12665.
- ATP + D-glycerate -> 3-Phospho-D-glycerate + ADP + proton in the cytosol. ATP:(R)-Glycerate 3-Phosphotransferase Ec:2.7.1.31, encoded by S091751_RS16890 or S091751_RS17420.
- Isocitrate + Nicotinamide adenine dinucleotide phosphate <-> oxalatosuccinate(3-) + proton + Nicotinamide adenine dinucleotide phosphate - reduced in the cytosol. Isocitrate:NADP+ Oxidoreductase (Decarboxylating) Ec:1.1.1.42, encoded by S091751_RS09630.
- oxalatosuccinate(3-) + proton -> 2-Oxoglutarate + Carbon dioxide in the cytosol. Oxalosuccinate:NADP+ Oxidoreductase (Decarboxylating) Ec:1.1.1.42, encoded by S091751_RS09630.